Fructose and mannose metabolism in Thalassobacillus massiliensis TM 1
Subsystem of AGORA2 Thalassobacillus massiliensis TM 1, a genome-scale metabolic model of Thalassobacillus massiliensis TM 1, version 2.01. It holds 6 reactions and 10 genes.

1. D-Fructose 1-Phosphate D-Glyceraldehyde-3-Phosphate-Lyase (FBA2), EC 4.1.2.13
   D-Fructose 1-phosphate ⇌ Dihydroxyacetone phosphate + D-Glyceraldehyde  (cytosol)
   Genes: Thalassobacillus_massiliensis_TM_1.RAST.CDS.1594 or Thalassobacillus_massiliensis_TM_1.RAST.CDS.1471

2. Hexokinase (D-Fructose:ATP) (HEX7), EC 2.7.1.1, 2.7.1.4
   ATP + D-Fructose → ADP + D-Fructose 6-phosphate + H+  (cytosol)
   Genes: Thalassobacillus_massiliensis_TM_1.RAST.CDS.1445 or Thalassobacillus_massiliensis_TM_1.RAST.CDS.1183

3. mannitol-1-phosphate 5-dehydrogenase (M1PD), EC 1.1.1.17
   D-Mannitol 1-phosphate + NAD+ ⇌ D-Fructose 6-phosphate + H+ + NADH  (cytosol)
   Genes: Thalassobacillus_massiliensis_TM_1.RAST.CDS.820

4. Mannose-6-Phosphate Isomerase (MAN6PI), EC 5.3.1.8
   D-Mannose 6-phosphate ⇌ D-Fructose 6-phosphate  (cytosol)
   Genes: Thalassobacillus_massiliensis_TM_1.RAST.CDS.1181 or Thalassobacillus_massiliensis_TM_1.RAST.CDS.2762 or Thalassobacillus_massiliensis_TM_1.RAST.CDS.736

5. Mannose-1-Phosphate Guanylyltransferase (GDP) (MAN1PT2), EC 2.7.7.22
   GDP + H+ + D-Mannose 1-phosphate → GDP-alpha-D-mannose(2-) + phosphate  (cytosol)
   Genes: Thalassobacillus_massiliensis_TM_1.RAST.CDS.1424

6. Phosphomannomutase (PMANM), EC 5.4.2.8
   D-Mannose 1-phosphate ⇌ D-Mannose 6-phosphate  (cytosol)
   Genes: Thalassobacillus_massiliensis_TM_1.RAST.CDS.1180